Others in Clostridium bolteae ATCC BAA-613
Subsystem of AGORA 1.03 Clostridium bolteae ATCC BAA-613, a genome-scale metabolic model of Clostridium bolteae ATCC BAA-613. It holds 3 reactions and 2 genes.

1. Choline-TMA lyase
   Choline → acetaldehyde + trimethylamine  (cytosol)

2. RE3351C
   5-Hydroxyisourate + H2O ⇌ (R)-Allantoin + CO2  (cytosol)

3. Peptide-methionine thioredoxin-disulfide S-oxidoreductase
   H2O + Peptide-L-methionine + Oxidized thioredoxin ⇌ Peptide-L-methionine (R)-S-oxide + Reduced thioredoxin  (cytosol)
   Genes: 411902.9.peg.1630 or 411902.9.peg.3309

Genes: 411902.9.peg.1630, 411902.9.peg.3309